Pentose phosphate pathway in Salmonella enterica subsp enterica serovar Enteritidis str 639016 6
Subsystem of AGORA2 Salmonella enterica subsp enterica serovar Enteritidis str 639016 6, a genome-scale metabolic model of Salmonella enterica subsp enterica serovar Enteritidis str 639016 6, version 2.01. It holds 28 reactions and 30 genes.

1. 5-dehydro-D-gluconate reductase, EC 1.1.1.69
   5-Dehydro-D-gluconate + H+ + NADPH <-> D-gluconate + NADP+  (cytosol)
   Genes: SEEE0166_RS40005 or SEEE0166_RS29855

2. gluconokinase, EC 2.7.1.12
   ATP + D-gluconate -> 6-Phospho-D-gluconate + ADP + H+  (cytosol)
   Genes: SEEE0166_RS29845 or SEEE0166_RS29050

3. 6-phosphogluconate dehydratase, EC 4.2.1.12
   6-Phospho-D-gluconate -> 2-Dehydro-3-deoxy-D-gluconate 6-phosphate + H2O  (cytosol)
   Genes: 887065.3.1722_2.peg

4. 2-dehydro-3-deoxy-phosphogluconate aldolase, EC 4.1.2.14
   2-Dehydro-3-deoxy-D-gluconate 6-phosphate -> Glyceraldehyde 3-phosphate + Pyruvate  (cytosol)

5. Transaldolase, EC 2.2.1.2
   Glyceraldehyde 3-phosphate + Sedoheptulose 7-phosphate <-> D-Erythrose 4-phosphate + D-Fructose 6-phosphate  (cytosol)
   Genes: 887065.3.2810_41.peg or 887065.3.379_41.peg

6. Sedoheptulose 1,7-bisphosphate D-glyceraldehyde-3-phosphate-lyase, EC 4.1.2.13
   Sedoheptulose 1,7-bisphosphate <-> Dihydroxyacetone phosphate + D-Erythrose 4-phosphate  (cytosol)
   Genes: SEEE0166_RS36310 or SEEE0166_RS39010

7. Transketolase, EC 2.2.1.1
   D-Erythrose 4-phosphate + D-xylulose 5-phosphate(2-) <-> D-Fructose 6-phosphate + Glyceraldehyde 3-phosphate  (cytosol)
   Genes: 887065.3.2603_42.peg or 887065.3.380_42.peg or 887065.3.666_44.peg or 887065.3.667_43.peg

8. Transketolase, EC 2.2.1.1
   alpha-D-Ribose 5-phosphate + D-xylulose 5-phosphate(2-) <-> Glyceraldehyde 3-phosphate + Sedoheptulose 7-phosphate  (cytosol)
   Genes: 887065.3.2603_42.peg or 887065.3.380_42.peg or 887065.3.666_44.peg or 887065.3.667_43.peg

9. ATPSedoheptulose 7-phosphate 1-phosphotransferase, EC 2.7.1.11
   ATP + Sedoheptulose 7-phosphate -> ADP + H+ + Sedoheptulose 1,7-bisphosphate  (cytosol)
   Genes: SEEE0166_RS33460

10. Phosphogluconate Dehydrogenase, EC 1.1.1.351, 1.1.1.44
   6-Phospho-D-gluconate + NADP+ -> CO2 + NADPH + D-ribulose 5-phosphate(2-)  (cytosol)
   Genes: 887065.3.3109_18.peg

11. Ribulose 5-Phosphate 3-Epimerase, EC 5.1.3.1
   D-ribulose 5-phosphate(2-) <-> D-xylulose 5-phosphate(2-)  (cytosol)
   Genes: SEEE0166_RS33375 or SEEE0166_RS28765

12. Ribose-5-Phosphate Isomerase, EC 5.3.1.6
   alpha-D-Ribose 5-phosphate <-> D-ribulose 5-phosphate(2-)  (cytosol)
   Genes: SEEE0166_RS36285

13. Deoxyribokinase, EC 2.7.1.15
   ATP + 2-deoxy-D-ribose -> 2-deoxy-D-ribose 5-phosphate(2-) + ADP + H+  (cytosol)
   Genes: SEEE0166_RS38020 or SEEE0166_RS24575

14. Deoxyribose-Phosphate Aldolase, EC 4.1.2.4
   2-deoxy-D-ribose 5-phosphate(2-) -> Acetaldehyde + Glyceraldehyde 3-phosphate  (cytosol)

15. 2-Deoxy-D-Ribose 1-Phosphate 1, 5-Phosphomutase Ec:5.4.2.7
   2-Deoxy-D-ribose 1-phosphate <-> 2-deoxy-D-ribose 5-phosphate(2-)  (cytosol)
   Genes: SEEE0166_RS37160

16. glucose 6-phosphate dehydrogenase
   D-Glucose 6-phosphate + NADP+ -> 6-phospho-D-glucono-1,5-lactone + H+ + NADPH  (cytosol)
   Genes: SEEE0166_RS32395

17. 6-Phosphogluconolactonase, EC 3.1.1.31
   6-phospho-D-glucono-1,5-lactone + H2O -> 6-Phospho-D-gluconate + H+  (cytosol)
   Genes: 887065.3.4058_32.peg

18. Glucose dehydrogenase (ubiquinone-8 as acceptor), periplasmatic
   D-glucose [periplasm] + H2O [periplasm] + Ubiquinone-8 [cytosol] -> D-gluconate [periplasm] + H+ [periplasm] + Ubiquinol-8 [cytosol]

19. beta-D-Glucose:quinone 1-oxoreductase (menaquinone)
   beta D-glucose + Menaquinone 8 <-> Gluconolactone + Menaquinol 8  (cytosol)
   Genes: 887065.3.2237_17.peg or 887065.3.3972_17.peg

20. beta-D-Glucose:quinone 1-oxoreductase (ubiquinone), irreversible
   beta D-glucose + Ubiquinone-8 -> Gluconolactone + Ubiquinol-8  (cytosol)
   Genes: 887065.3.2237_17.peg or 887065.3.3972_17.peg

21. L-idonate 5-dehydrogenase, EC 1.1.1.264
   5-Dehydro-D-gluconate + H+ + NADH <-> L-Idonate + NAD+  (cytosol)
   Genes: SEEE0166_RS29850 or SEEE0166_RS40015

22. L-indonate 5-dehydrogenase (NADP), EC 1.1.1.264
   5-Dehydro-D-gluconate + H+ + NADPH -> L-Idonate + NADP+  (cytosol)
   Genes: SEEE0166_RS29850 or SEEE0166_RS40015

23. Phosphopentomutase, EC 5.4.2.-, 5.4.2.2, 5.4.2.7
   alpha-D-Ribose 1-phosphate <-> alpha-D-Ribose 5-phosphate  (cytosol)
   Genes: SEEE0166_RS37160

24. Phosphoribosylpyrophosphate Synthetase, EC 2.7.6.1
   ATP + alpha-D-Ribose 5-phosphate <-> AMP + H+ + 5-Phospho-alpha-D-ribose 1-diphosphate  (cytosol)
   Genes: SEEE0166_RS33015

25. Ribokinase, EC 2.7.1.15
   ATP + D-ribose -> ADP + H+ + alpha-D-Ribose 5-phosphate  (cytosol)
   Genes: SEEE0166_RS24575 or SEEE0166_RS38020

26. D-Ribulokinase, EC 2.7.1.47
   ATP + D-ribulose -> ADP + H+ + D-ribulose 5-phosphate(2-)  (cytosol)
   Genes: SEEE0166_RS34325

27. L-ribulokinase (L-ribulose), EC 2.7.1.16
   ATP + L-Ribulose -> ADP + H+ + L-Ribulose 5-phosphate  (cytosol)
   Genes: SEEE0166_RS34325

28. Xylulokinase, EC 2.7.1.17
   ATP + D-xylulose -> ADP + H+ + D-xylulose 5-phosphate(2-)  (cytosol)
   Genes: SEEE0166_RS29650

Genes: SEEE0166_RS40005, SEEE0166_RS29855, SEEE0166_RS38020, SEEE0166_RS24575, 887065.3.1722_2.peg, SEEE0166_RS36310, SEEE0166_RS39010, SEEE0166_RS32395, 887065.3.3109_18.peg, SEEE0166_RS29845, SEEE0166_RS29050, 887065.3.2237_17.peg, 887065.3.3972_17.peg, SEEE0166_RS29850, SEEE0166_RS40015, SEEE0166_RS33460, 887065.3.4058_32.peg, SEEE0166_RS37160, SEEE0166_RS33015, SEEE0166_RS34325, SEEE0166_RS33375, SEEE0166_RS28765, SEEE0166_RS36285, 887065.3.2810_41.peg, 887065.3.379_41.peg, 887065.3.2603_42.peg, 887065.3.380_42.peg, 887065.3.666_44.peg, 887065.3.667_43.peg, SEEE0166_RS29650